Methionine Metabolism in Anaerobutyricum hallii DSM 3353
Subsystem of Eubacterium hallii DSM 3353 (danielan49378-dotcom/spatial-dfba-microbiome), a genome-scale metabolic model of Anaerobutyricum hallii DSM 3353. It holds 6 reactions and 10 genes.
The model file names no subsystems; reactions are grouped by the subsystem or pathway that their identifiers have in BiGG, VMH, KEGG or MetaCyc, so a group may be only a fragment of its pathway.

1. O-acetylhomoserine (thiol)-lyase, EC 2.5.1.49
   O-Acetyl-L-homoserine + Hydrosulfide → Acetate + L-homocysteine  (cytosol)
   Genes: 411469.3.1430.peg or 411469.3.2506.peg or 411469.3.2809.peg

2. Methionine Synthase, EC 2.1.1.13
   5-Methyltetrahydrofolate + L-homocysteine → H+ + L-methionine + 5,6,7,8-Tetrahydrofolate  (cytosol)
   Genes: 411469.3.1254.peg

3. Methionine Adenosyltransferase, EC 2.5.1.6
   ATP-energy + H2O + L-methionine → S-Adenosyl-L-methionine + phosphate + Diphosphate  (cytosol)
   Genes: 411469.3.peg.2046 or 411469.3.peg.75

4. Cystathionine Beta-Synthase, EC 4.2.1.22
   L-homocysteine + L-serine → L-cystathionine + H2O  (cytosol)
   Genes: 411469.3.2507_5.peg or 411469.3.2815_5.peg

5. Homoserine O-succinyltransferase, EC 2.3.1.46
   L-homoserine + Succinyl-CoA → CoA + O-Succinyl-L-homoserine  (cytosol)
   Genes: 411469.3.2063.peg

6. S-ribosylhomocysteine cleavage enzyme, EC 4.4.1.21
   S-Ribosyl-L-homocysteine → 4,5-dihydroxy-2,3-pentanedione + L-homocysteine  (cytosol)
   Genes: 411469.3.peg.2417

Genes: 411469.3.peg.2046, 411469.3.peg.75, 411469.3.1254.peg, 411469.3.1430.peg, 411469.3.2506.peg, 411469.3.2809.peg, 411469.3.2063.peg, 411469.3.2507_5.peg, 411469.3.2815_5.peg, 411469.3.peg.2417